ModelinRefCondition_acmana (SystemsBioinformatics/cbmpy): Methylglyoxal Metabolism
Organism: an organism or community that the file does not name
3 reactions.
The model file names no subsystems; reactions are grouped by the subsystem or pathway that their identifiers have in BiGG, VMH, KEGG or MetaCyc, so a group may be only a fragment of its pathway.

reaction | equation | compartment | EC | gene rule | PMID
MGSA: methylglyoxal synthase | Dihydroxyacetone phosphate -> Phosphate + Methylglyoxal | cytosol | 4.2.3.3 | - | -
LGTHL: lactoylglutathione lyase | Reduced glutathione + Methylglyoxal <-> (R)-S-Lactoylglutathione | cytosol | 4.4.1.5 | - | -
GLYOX: hydroxyacylglutathione hydrolase | H2O + (R)-S-Lactoylglutathione -> H+ + Reduced glutathione + D-Lactate | cytosol | 3.1.2.6 | - | -